One subsystem of Path2Models BMID000000142099, a genome-scale metabolic model of Ignavibacterium album (strain DSM 19864 / JCM 16511 / NBRC 101810 / Mat9-16): 2 reactions and 4 genes.
The model assigns no subsystems; reactions are grouped by the KEGG pathway of their KEGG reaction, so a group may be only a fragment of its pathway. Arrows are two-way because the pipeline did not curate directions.

1. L-tyrosine:2-oxoglutarate aminotransferase, EC 2.6.1.1, 2.6.1.5, 2.6.1.57, 2.6.1.9
   2-oxoglutarate + L-tyrosine zwitterion <=> 3-(4-hydroxyphenyl)pyruvate + L-glutamate  (intracellular)
   Genes: IALB_1074 or IALB_1080 or IALB_0451

2. Prephenate:NAD+ oxidoreductase(decarboxylating), EC 1.3.1.12, 1.3.1.43, 1.3.1.52
   prephenate + NAD(+) <=> NADH(2-) + CO(2) + 3-(4-hydroxyphenyl)pyruvate  (intracellular)
   Genes: IALB_1606

Genes: IALB_1074, IALB_1080, IALB_0451, IALB_1606

Subsystem: Novobiocin biosynthesis